Histidine metabolism in an organism or community that the file does not name
Subsystem of bin_6.draft (msysbio/microbetag), a genome-scale metabolic model of an organism or community that the file does not name. It holds 16 reactions and 21 genes.
The model file names no subsystems; reactions are grouped by the subsystem or pathway that their identifiers have in BiGG, VMH, KEGG or MetaCyc, so a group may be only a fragment of its pathway.

1. 5-Amino-2-oxopentanoate:2-oxoglutarate aminotransferase (rxn02320_c0), EC 2.6.1.9
   2-Oxoglutarate + L-histidinol-phosphate ⇌ L-Glutamate + imidazole acetol-phosphate  (cytosol)
   Genes: bin_6.peg.5179 and (bin_6.peg.5179 or bin_6.peg.805)

2. N-Formyl-L-glutamate amidohydrolase (rxn00375_c0), EC 3.5.1.68
   H2O + N-Formyl-L-glutamate ⇌ L-Glutamate + Formate  (cytosol)
   Genes: bin_6.peg.3707 or bin_6.peg.1739

3. 1-(5-phospho-D-ribosyl)-ATP:diphosphate phospho-alpha-D-ribosyl-transferase (rxn00789_c0), EC 2.4.2.17
   ATP + PRPP → PPi + H+ + Phosphoribosyl-ATP  (cytosol)
   Genes: bin_6.peg.4366

4. Phosphoribosyl-ATP pyrophosphohydrolase (rxn02834_c0), EC 3.6.1.31
   H2O + Phosphoribosyl-ATP → PPi + 2 H+ + Phosphoribosyl-AMP  (cytosol)
   Genes: bin_6.peg.2645

5. 1-(5-phospho-D-ribosyl)-AMP 1,6-hydrolase (rxn02835_c0), EC 3.5.4.19
   H2O + Phosphoribosyl-AMP ⇌ phosphoribosylformiminoaicar-phosphate  (cytosol)
   Genes: bin_6.peg.562

6. N-(5'-Phospho-D-ribosylformimino)-5-amino-1- (5''-phospho-D-ribosyl)-4-imidazolecarboxamide ketol-isomerase (rxn03175_c0), EC 5.3.1.16
   H+ + phosphoribosylformiminoaicar-phosphate ⇌ phosphoribulosylformimino-AICAR-phosphate  (cytosol)
   Genes: bin_6.peg.2648

7. Imidazole-glycerol-3-phosphate synthase (rxn03135_c0), EC 2.4.2.-, 4.1.3.-, 4.3.2.10
   L-Glutamine + phosphoribulosylformimino-AICAR-phosphate → L-Glutamate + 2 H+ + D-erythro-imidazol-glycerol-phosphate + AICAR  (cytosol)
   Genes: bin_6.peg.2649 or bin_6.peg.2646

8. D-erythro-1-(Imidazol-4-yl)glycerol 3-phosphate hydro-lyase (rxn02473_c0), EC 4.2.1.19
   D-erythro-imidazol-glycerol-phosphate → H2O + imidazole acetol-phosphate  (cytosol)
   Genes: bin_6.peg.2653

9. L-Histidinol-phosphate phosphohydrolase (rxn02160_c0), EC 3.1.3.15
   H2O + L-histidinol-phosphate → Phosphate + L-Histidinol  (cytosol)
   Genes: bin_6.peg.1738

10. L-Histidinol:NAD+ oxidoreductase (rxn02159_c0), EC 1.1.1.23
   NAD + L-Histidinol ⇌ NADH + H+ + L-Histidinal  (cytosol)
   Genes: bin_6.peg.4476

11. L-Histidinal:NAD+ oxidoreductase (rxn00863_c0), EC 1.1.1.23
   H2O + NAD + L-Histidinal → NADH + 2 H+ + L-Histidine  (cytosol)
   Genes: bin_6.peg.4476

12. L-histidine ammonia-lyase (urocanate-forming) (rxn00867_c0), EC 4.3.1.3
   L-Histidine → NH3 + Urocanate  (cytosol)
   Genes: bin_6.peg.3708

13. 4,5-Dihydro-4-oxo-5-imidazolepropanoate hydro-lyase (rxn02085_c0), EC 4.2.1.49
   H+ + 4-Imidazolone-5-propanoate ⇌ H2O + Urocanate  (cytosol)
   Genes: bin_6.peg.4215 or bin_6.peg.3706

14. 4-imidazolone-5-propanoate amidohydrolase (rxn01642_c0), EC 3.5.2.7
   H2O + H+ + 4-Imidazolone-5-propanoate → N-Formimino-L-glutamate  (cytosol)
   Genes: bin_6.peg.3709

15. N-Formimino-L-glutamate iminohydrolase (rxn01640_c0), EC 3.5.3.13
   H2O + N-Formimino-L-glutamate ⇌ NH3 + N-Formyl-L-glutamate  (cytosol)
   Genes: bin_6.peg.3710

16. Imidazole acetaldehyde:NAD+ oxidoreductase (rxn02853_c0), EC 1.2.1.3
   H2O + NAD + Imidazole acetaldehyde → NADH + 2 H+ + 4-Imidazoleacetate  (cytosol)
   Genes: bin_6.peg.4781 or bin_6.peg.186 or bin_6.peg.3461

Genes: bin_6.peg.5179, bin_6.peg.805, bin_6.peg.3708, bin_6.peg.3710, bin_6.peg.4366, bin_6.peg.1738, bin_6.peg.4476, bin_6.peg.3707, bin_6.peg.1739, bin_6.peg.562, bin_6.peg.2648, bin_6.peg.3709, bin_6.peg.2649, bin_6.peg.2646, bin_6.peg.4781, bin_6.peg.186, bin_6.peg.3461, bin_6.peg.2645, bin_6.peg.4215, bin_6.peg.3706, bin_6.peg.2653